Organism: Escherichia coli O157:H7 str. EC4115
Category: Metabolite Pathway / Metabolic

## Description
Phospholipids are membrane components in E. coli. The major phospholipids of E. coli are phosphatidylethanolamine, phosphatidylglycerol, and cardiolipin. All phospholipids contain sn-glycerol-3-phosphate esterified with fatty acids at the sn-1 and sn-2 positions. The reaction starts from a glycerone phosphate (dihydroxyacetone phosphate) produced in glycolysis. The glycerone phosphate is transformed into an sn-glycerol 3-phosphate (glycerol 3 phosphate) by NADPH-driven glycerol-3-phosphate dehydrogenase. sn-Glycerol 3-phosphate is transformed to a 1-acyl-sn-glycerol 3-phosphate (lysophosphatidic acid). This can be achieved by an sn-glycerol-3-phosphate acyltransferase that interacts either with a long-chain acyl-CoA or with an acyl-[acp]. The 1-acyl-sn-glycerol 3-phosphate is transformed into a 1,2-diacyl-sn-glycerol 3-phosphate (phosphatidic acid) through a 1-acylglycerol-3-phosphate O-acyltransferase. This compound is then converted into a CPD-diacylglycerol through a CTP phosphatidate cytididyltransferase. CPD-diacylglycerol can be transformed either into an L-1-phosphatidylserine or an L-1-phosphatidylglycerol-phosphate through a phosphatidylserine synthase or a phosphatidylglycerophosphate synthase, respectively. The L-1-phosphatidylserine transforms into L-1-phosphatidylethanolamine through a phosphatidylserine decarboxylase. On the other hand, L-1-phosphatidylglycerol-phosphate gets transformed into an L-1-phosphatidyl-glycerol through a phosphatidylglycerophosphatase. These 2 products combine to produce a cardiolipin and an ethanolamine. The L-1 phosphatidyl-glycerol can also interact with cardiolipin synthase resulting in a glycerol and a cardiolipin.

## References
PMID 8041620, PMID 9278503, PMID 16738553, PMID 10074094, PMID 6251087, PMID 6997313, PMID 1557036, PMID 2995358, PMID 2002065, PMID 9205837, PMID 3042771, PMID 7610040, PMID 3003065, PMID 8195097, PMID 9097040, PMID 2846511, PMID 8940025

Pathway: Phospholipid Biosynthesis CL(14:0/15:0cycw5/14:0/17:0cycw7) (SMP0603043)